Chloroalkane and chloroalkene degradation - Citrobacter freundii complex sp. CFNIH3
KEGG pathway cfq00625
Organism: Citrobacter freundii complex sp. CFNIH3 (Prokaryotes > Bacteria > Enterobacteria > Citrobacter)
Derived from the reference map by orthology, which does not show that the pathway is active here.
Class: Metabolism > Xenobiotics biodegradation and metabolism

Reactions:
* trans-3-Chloro-2-propene-1-ol => trans-3-Chloroallyl aldehyde. trans-3-Chloro-2-propene-1-ol + NAD+ <=> trans-3-Chloroallyl aldehyde + NADH + H+ (R05233, EC 1.1.1.1). Catalysed by S-(hydroxymethyl)glutathione dehydrogenase / alcohol dehydrogenase: C2U38_11665; acetaldehyde dehydrogenase / alcohol dehydrogenase: C2U38_10995; alcohol dehydrogenase: fucO (C2U38_25025), C2U38_26665.
* cis-3-Chloro-2-propene-1-ol => cis-3-Chloroallyl aldehyde. cis-3-Chloro-2-propene-1-ol + NAD+ <=> cis-3-Chloroallyl aldehyde + NADH + H+ (R05234, EC 1.1.1.1). Catalysed by S-(hydroxymethyl)glutathione dehydrogenase / alcohol dehydrogenase: C2U38_11665; acetaldehyde dehydrogenase / alcohol dehydrogenase: C2U38_10995; alcohol dehydrogenase: fucO, C2U38_26665.
